AGORA2 Pseudomonas aeruginosa E2: Benzoate degradation
Organism: Pseudomonas aeruginosa E2
14 reactions and 22 genes.
Reactions are grouped by the subsystem they have in other AGORA2 strains.

1. 2-Oxo-2,5-dihydrofuran-5-acetate delta3-delat2-isomerase, EC 5.3.3.4
   Muconolactone ⇌ 5-Oxo-4,5-dihydrofuran-2-acetate  (cytoplasm)
   Genes: P998_RS15625
   MetaNetX MNXR3657

2. 3-oxoadipate enol-lactone hydrolase, EC 3.1.1.24
   5-Oxo-4,5-dihydrofuran-2-acetate + Water → 3-Oxoadipate + proton  (cytoplasm)
   Genes: P998_RS29385 or P998_RS30640
   MetaNetX MNXR4008

3. protocatechuate 3,4-dioxygenase, EC 1.13.11.3
   Protocatechuate + O2 → 3-Carboxy-cis,cis-muconate + 2 proton  (cytoplasm)
   Genes: P998_RS31000 or P998_RS31005
   MetaNetX MNXR4119

4. 2-Carboxy-2,5-dihydro-5-oxofuran-2-acetate lyase (decyclizing), EC 5.5.1.2
   2-Carboxy-2,5-dihydro-5-oxofuran-2-acetate ⇌ 3-Carboxy-cis,cis-muconate + proton  (cytoplasm)
   Genes: P998_RS10460 or WP_003145060.1 or P998_RS30645
   MetaNetX MNXR3655

5. benzoate 1,2-dioxygenase, EC 1.14.12.10
   benzoate + proton + Nicotinamide adenine dinucleotide - reduced + O2 → cis-1,2-dihydroxycyclohexa-3,5-diene-1-carboxylate + Nicotinamide adenine dinucleotide  (cytoplasm)
   Genes: P998_RS15580 or P998_RS15600 or P998_RS15575 or P998_RS15605
   MetaNetX MNXR986

6. 1,2-dihydrodihydroxybenzoate dehydrogenase, EC 1.3.1.25
   cis-1,2-dihydroxycyclohexa-3,5-diene-1-carboxylate + Nicotinamide adenine dinucleotide → Catechol + Carbon dioxide + proton + Nicotinamide adenine dinucleotide - reduced  (cytoplasm)
   Genes: P998_RS15590
   MetaNetX MNXR989

7. catechol 1,2-dioxygenase, EC 1.13.11.1
   Catechol + O2 → cis,cis-Muconate + proton  (cytoplasm)
   Genes: P998_RS15630 or WP_003122649.1 or WP_003122649.1 or P998_RS15630
   MetaNetX MNXR1048

8. muconate cycloisomerase, EC 5.5.1.1
   cis,cis-Muconate + proton ⇌ mucolactone  (cytoplasm)
   Genes: P998_RS15620 or WP_003120080.1
   MetaNetX MNXR3656

9. Benzoate 1,2-dioxygenase, NADP, EC 1.14.12.10
   benzoate + proton + Nicotinamide adenine dinucleotide phosphate - reduced + O2 → cis-1,2-dihydroxycyclohexa-3,5-diene-1-carboxylate + Nicotinamide adenine dinucleotide phosphate  (cytoplasm)
   Genes: P998_RS15600 or P998_RS15580 or P998_RS15575 or P998_RS15605
   MetaNetX MNXR16233

10. 4-Carboxy-2-hydroxymuconate semialdehyde Hydrolase
   4-Carboxy-2-hydroxymuconate semialdehyde + Water ⇌ 4-Carboxy-2-oxo-4-pentenoate + Formate + proton  (cytoplasm)
   Genes: P998_RS13450

11. 4-carboxymuconolactone decarboxylase, EC 4.1.1.44
   2-Carboxy-2,5-dihydro-5-oxofuran-2-acetate + proton → 5-Oxo-4,5-dihydrofuran-2-acetate + Carbon dioxide  (cytoplasm)
   Genes: P998_RS30635 or WP_003084072.1 or P998_RS32835 or WP_003142812.1
   MetaNetX MNXR228

12. catechol:oxygen 1,2-oxidoreductase
   3-Chlorocatechol + O2 ⇌ 2-Chloro-cis,cis-muconate + 2 proton  (cytoplasm)
   Genes: P998_RS15630 or WP_003122649.1

13. catechol:oxygen 1,2-oxidoreductase
   O2 + 3,4,6-Trichlorocatechol ⇌ 2 proton + 2,3,5-Trichloro-cis,cis-muconate  (cytoplasm)
   Genes: WP_003122649.1 or P998_RS15630

14. catechol 1,2-dioxygenase
   4-Chlorocatechol + O2 ⇌ 3-Chloro-cis,cis-muconate + 2 proton  (cytoplasm)
   Genes: P998_RS15630 or WP_003122649.1